One subsystem of AGORA2 Lactobacillus casei 21 1, a genome-scale metabolic model of Lactobacillus casei 21 1, version 2.01: 9 reactions and 13 genes.
Reactions are grouped by the subsystem they have in other AGORA2 strains.

1. 2,2-iminodipropanoate:NAD+ oxidoreductase (L-alanine-forming)
   Alanopine + Water + Nicotinamide adenine dinucleotide ⇌ L-alanine + proton + Nicotinamide adenine dinucleotide - reduced + Pyruvate  (cytoplasm)
   Genes: WP_003563579.1

2. 2,3-diaminopropanoate ammonia-lyase
   2,3-diaminopropionate + Water ⇌ 2 Ammonium + Pyruvate  (cytoplasm)
   Genes: WP_003571174.1

3. N-(D-1-carboxyethyl)-beta-alanine:NAD+ oxidoreductase(beta-alanine-forming)
   beta-Alanopine + Water + Nicotinamide adenine dinucleotide ⇌ beta-alanine + proton + Nicotinamide adenine dinucleotide - reduced + Pyruvate  (cytoplasm)
   Genes: LCA211_RS08170 or WP_003570293.1

4. beta-Alanyl-N(pai)-methyl-L-histidine hydrolase
   Anserine + Water ⇌ 3-Methylhistidine + beta-alanine  (cytoplasm)
   Genes: LCA211_RS10830

5. N-Acetyl-beta-alanine amidohydrolase
   Water + N-Acetyl-beta-alanine ⇌ Acetate + beta-alanine  (cytoplasm)
   Genes: WP_003566101.1 or LCA211_RS06465

6. Aminobutyraldehyde Dehydrogenase, EC 1.2.1.-, 1.2.1.19, 1.2.1.3
   4-Aminobutanal + Water + Nicotinamide adenine dinucleotide → 4-Aminobutanoate + 2 proton + Nicotinamide adenine dinucleotide - reduced  (cytoplasm)
   Genes: WP_003571433.1 or WP_003562670.1 or LCA211_RS13670 or LCA211_RS03675

7. 4-Aminobutyraldehyde:nad[c]+ oxidoreductase, EC 1.2.1.3
   4-Aminobutanal + Water + Nicotinamide adenine dinucleotide phosphate ⇌ 4-Aminobutanoate + 2 proton + Nicotinamide adenine dinucleotide phosphate - reduced  (cytoplasm)
   Genes: WP_003571433.1

8. beta-Alanyl-CoA cmmonia-lyase
   beta-Alanyl-CoA ⇌ proton + Ammonium + acryloyl-CoA(4-)  (cytoplasm)
   Genes: LCA211_RS01565 or WP_003568204.1

9. Beta-Aminopropion Aldehyde:NAD+ Oxidoreductase
   beta-Aminopropion aldehyde + Water + Nicotinamide adenine dinucleotide → beta-alanine + 2 proton + Nicotinamide adenine dinucleotide - reduced  (cytoplasm)
   Genes: WP_003571433.1 or LCA211_RS03675

Genes: WP_003563579.1, WP_003571174.1, WP_003571433.1, WP_003562670.1, LCA211_RS13670, LCA211_RS03675, LCA211_RS01565, WP_003568204.1, LCA211_RS10830, LCA211_RS08170, WP_003570293.1, WP_003566101.1, LCA211_RS06465

Subsystem: Beta-alanine metabolism